Pathway: Degradation of aromatic compounds - Rickettsia felis
KEGG pathway rfe01220
Organism: Rickettsia felis (Prokaryotes > Bacteria > Alphaproteobacteria > Rickettsia)
Projected from a reference pathway through KEGG orthologs, so not all of it need apply to this organism.
Class: Pathway map

Microorganisms are known to be capable of degrading diverse chemical substances including man-made chemicals in the environment that are mostly aromatic compounds. This diagram illustrates combination patterns of reaction modules for biodegradation of aromatic compounds, consisting of three main types of ring dihydroxylation modules, followed by meta- or ortho-cleavage modules, together with an optional preprocessing module for converting methyl group to carboxyl group on the aromatic ring.

## Reactions
* Phenol => 4-Hydroxybenzoate. 4-Hydroxybenzoate <=> Phenol + CO2 (R01238, EC 4.1.1.61). Catalysed by flavin prenyltransferase: ubiX (RF_0859).
